11172 (SBRG/Pseudomonas_putida_GEMs): Nucleotide Salvage Pathway
Organism: an organism or community that the file does not name
91 reactions and 65 genes.
The model file names no subsystems; reactions are grouped by the subsystem or pathway that their identifiers have in BiGG, VMH, KEGG or MetaCyc, so a group may be only a fragment of its pathway.

1. adenylate kinase, EC 2.7.4.3
   AMP + ATP ⇌ 2 ADP  (cytosol)
   Genes: 12633_01132

2. adenylate cyclase, EC 4.6.1.1
   ATP → CAMP + Diphosphate  (cytosol)
   Genes: 12633_05350

3. 3 5 cyclic nucleotide phosphodiesterase, EC 3.1.4.17
   CAMP + H2O → AMP + H+  (cytosol)
   Genes: 31800_04200

4. ADPribose diphosphatase, EC 3.6.1.13
   ADPribose + H2O → AMP + 2 H+ + Alpha-D-Ribose 5-phosphate  (cytosol)
   Genes: PP_4919 or PP_0260
   MetaNetX MNXR95480

5. AMP nucleosidase, EC 3.2.2.4
   AMP + H2O → Adenine + Alpha-D-Ribose 5-phosphate  (cytosol)
   Genes: 12633_04897
   MetaNetX MNXR95827

6. adenine phosphoribosyltransferase, EC 2.4.2.7
   Adenine + 5-Phospho-alpha-D-ribose 1-diphosphate → AMP + Diphosphate  (cytosol)
   Genes: 12633_03852
   MetaNetX MNXR94780

7. Adenine deaminase, EC 3.5.4.2
   Adenine + H2O + H+ → Hypoxanthine + Ammonium  (cytosol)
   Genes: PP_0591 or 31800_02066

8. hypoxanthine phosphoribosyltransferase Hypoxanthine, EC 2.4.2.8
   Hypoxanthine + 5-Phospho-alpha-D-ribose 1-diphosphate → IMP + Diphosphate  (cytosol)
   Genes: PP_0747

9. 5 nucleotidase IMP, EC 3.1.3.5
   H2O + IMP → Inosine + Phosphate  (cytosol)
   Genes: PP_1620

10. Inosine hydrolase, EC 3.2.2.8
   H2O + Inosine → Hypoxanthine + D-Ribose  (cytosol)
   Genes: Nuh [PP_2460]

11. Ap4A synthetase, EC 2.7.7
   2 ATP + H+ → P1,P4-Bis(5'-adenosyl) tetraphosphate + Diphosphate  (cytosol)
   Genes: PP_1496

12. Ap4A hydrolase, EC 3.6.1.41
   P1,P4-Bis(5'-adenosyl) tetraphosphate + H2O → 2 ADP + 2 H+  (cytosol)
   Genes: PP_0399

13. ATP amine hydrolysis spontaneous, EC 3.5.4.17, 3.5.4.18
   ATP + H2O + H+ → ITP + Ammonium  (cytosol)
   Genes: PP_s0001

14. nucleoside triphosphatase ITP, EC 3.6.1.15
   H2O + ITP → H+ + IDP + Phosphate  (cytosol)
   Genes: PP_4903

15. Nucleoside triphosphate pyrophosphorylase itp, EC 3.6.1.19
   H2O + ITP → H+ + IMP + Diphosphate  (cytosol)
   Genes: PP_5100

16. Cytosine deaminase, EC 3.5.4.1
   Cytosine + H2O + H+ → Ammonium + Uracil  (cytosol)
   Genes: codA [PP_3189] or 12633_01685 or 12633_02789

17. pyrimidine nucleoside phosphorylase uracil, EC 2.4.2.2
   Phosphate + Uridine ⇌ Alpha-D-Ribose 1-phosphate + Uracil  (cytosol)

18. uracil phosphoribosyltransferase, EC 2.4.2.9
   5-Phospho-alpha-D-ribose 1-diphosphate + Uracil → Diphosphate + UMP  (cytosol)
   Genes: PP_4997 or 12633_00807

19. 5 nucleotidase UMP, EC 3.1.3.5
   H2O + UMP → Phosphate + Uridine  (cytosol)
   Genes: PP_1620
   MetaNetX MNXR94933

20. UMP kinase, EC 2.7.4.14
   ATP + UMP ⇌ ADP + UDP  (cytosol)
   Genes: PP_1771 or PP_1593
   MetaNetX MNXR105119

21. cytidylate kinase CMP, EC 2.7.4.14
   ATP + CMP ⇌ ADP + CDP  (cytosol)
   Genes: PP_1771 or 12633_03634
   MetaNetX MNXR97048

22. nucleoside diphosphate kinase ATPCDP, EC 2.7.4.6
   ATP + CDP ⇌ ADP + CTP  (cytosol)
   Genes: PP_0849

23. nucleoside triphosphatase CTP, EC 3.6.1.15
   CTP + H2O → CDP + H+ + Phosphate  (cytosol)
   Genes: PP_4903

24. ribonucleoside diphosphate reductase CDP, EC 1.17.4.1
   CDP + Reduced thioredoxin → DCDP + H2O + Oxidized thioredoxin  (cytosol)
   Genes: (PP_1177 and PP_1179 and PP_5215) or (PP_1177 and PP_1179 and PP_0510) or (PP_1177 and PP_1179 and PP_5069)

25. cytidylate kinase dCMP, EC 2.7.4.14
   ATP + DCMP ⇌ ADP + DCDP  (cytosol)
   Genes: PP_1771
   MetaNetX MNXR97054

26. nucleoside diphosphate kinase ATPdCDP, EC 2.7.4.6
   ATP + DCDP ⇌ ADP + DCTP  (cytosol)
   Genes: PP_0849

27. dCTP deaminase, EC 3.5.4.13
   DCTP + H2O + H+ → DUTP + Ammonium  (cytosol)
   Genes: PP_1100

28. dUTP diphosphatase, EC 3.6.1.23
   DUTP + H2O → DUMP + H+ + Diphosphate  (cytosol)
   Genes: 12633_05403

29. 5 nucleotidase dUMP, EC 3.1.3.5
   DUMP + H2O → Deoxyuridine + Phosphate  (cytosol)
   Genes: PP_1620

30. thymidylate synthase, EC 2.1.1.45
   DUMP + 5,10-Methylenetetrahydrofolate → 7,8-Dihydrofolate + DTMP  (cytosol)
   Genes: PP_5141 or 12633_05260

31. dTMP kinase, EC 2.7.4.9
   ATP + DTMP ⇌ ADP + DTDP  (cytosol)
   Genes: 31800_03441 or 12633_02613

32. nucleoside diphosphate kinase ATPdTDP, EC 2.7.4.6
   ATP + DTDP ⇌ ADP + DTTP  (cytosol)
   Genes: PP_0849

33. Nucleoside triphosphate pyrophosphorylase dttp, EC 3.6.1.19, 3.6.1.9
   DTTP + H2O → DTMP + H+ + Diphosphate  (cytosol)
   Genes: PP_1657 or PP_0936

34. 5 nucleotidase dTMP, EC 3.1.3.5
   DTMP + H2O → Phosphate + Thymidine  (cytosol)
   Genes: PP_1620

35. uridylate kinase dUMP, EC 2.7.4.13, 2.7.4.4, 2.7.4.9
   ATP + DUMP ⇌ ADP + DUDP  (cytosol)
   Genes: PP_1593

36. nucleoside diphosphate kinase ATPdUDP, EC 2.7.4.6
   ATP + DUDP ⇌ ADP + DUTP  (cytosol)
   Genes: PP_0849

37. Nucleoside triphosphate pyrophosphorylase dctp, EC 3.6.1.12, 3.6.1.65, 3.6.1.9
   DCTP + H2O → DCMP + H+ + Diphosphate  (cytosol)
   Genes: PP_1657

38. 5 nucleotidase dCMP, EC 3.1.3.5
   DCMP + H2O → Deoxycytidine + Phosphate  (cytosol)
   Genes: PP_1620

39. Nucleoside triphosphate pyrophosphorylase ctp, EC 3.6.1.65, 3.6.1.8, 3.6.1.9
   CTP + H2O → CMP + H+ + Diphosphate  (cytosol)
   Genes: PP_1657

40. GTP amine hydrolysis spontaneous
   GTP + H2O + H+ → Ammonium + XTP  (cytosol)
   Genes: PP_s0001

41. Nucleoside triphosphate pyrophosphorylase xtp, EC 3.6.1.19
   H2O + XTP → H+ + Diphosphate + Xanthosine 5'-phosphate  (cytosol)
   Genes: PP_5100

42. 5 nucleotidase XMP, EC 3.1.3.5
   H2O + Xanthosine 5'-phosphate → Phosphate + Xanthosine  (cytosol)
   Genes: PP_1620

43. Xanthosine hydrolase, EC 3.2.2.8
   H2O + Xanthosine → D-Ribose + Xanthine  (cytosol)
   Genes: Nuh [PP_2460]

44. xanthine dehydrogenase, EC 1.1.1.204
   H2O + NAD+ + Xanthine → H+ + NADH + Urate  (cytosol)
   Genes: 12633_03823 or 12633_03868 or 12633_03826 or 12633_02329

45. xanthine phosphoribosyltransferase, EC 2.4.2.22
   5-Phospho-alpha-D-ribose 1-diphosphate + Xanthine → Diphosphate + Xanthosine 5'-phosphate  (cytosol)
   Genes: PP_0747 or PP_5256

46. guanylate cyclase, EC 4.6.1.2
   GTP → 3',5'-Cyclic GMP + Diphosphate  (cytosol)
   Genes: PP_4405 or PP_0165 or PP_3581 or PP_1494 or PP_0129 or PP_4670

47. 3 5 cyclic nucleotide phosphodiesterase, EC 3.1.4.17
   3',5'-Cyclic GMP + H2O → GMP + H+  (cytosol)
   Genes: PP_1761 or PP_1144 or PP_3435 or PP_0914

48. guanylate kinase GMPATP, EC 2.7.4.8
   ATP + GMP ⇌ ADP + GDP  (cytosol)
   Genes: PP_5296 or 12633_05410
   MetaNetX MNXR97091

49. 5 nucleotidase GMP, EC 3.1.3.5
   GMP + H2O → Guanosine + Phosphate  (cytosol)
   Genes: PP_1620

50. guanine deaminase, EC 3.5.4.3
   Guanine + H2O + H+ → Ammonium + Xanthine  (cytosol)
   Genes: 12633_03870

51. guanine phosphoribosyltransferase, EC 2.4.2.8
   Guanine + 5-Phospho-alpha-D-ribose 1-diphosphate → GMP + Diphosphate  (cytosol)
   Genes: PP_0747

52. nucleoside diphosphate kinase ATPGDP, EC 2.7.4.6
   ATP + GDP ⇌ ADP + GTP  (cytosol)
   Genes: PP_0849

53. nucleoside diphosphate kinase ATPUDP, EC 2.7.4.6
   ATP + UDP ⇌ ADP + UTP  (cytosol)
   Genes: PP_0849

54. Nucleoside triphosphate pyrophosphorylase utp, EC 3.6.1.8, 3.6.1.9
   H2O + UTP → H+ + Diphosphate + UMP  (cytosol)
   Genes: PP_1657 or PP_0936

55. nicotinate nucleotide adenylyltransferase, EC 2.7.7.18
   ATP + H+ + Nicotinate D-ribonucleotide ⇌ Deamino-NAD+ + Diphosphate  (cytosol)
   Genes: PP_4810

56. 5 nucleotidase XMP, EC 3.1.3.5
   H2O + Xanthosine 5'-phosphate → Phosphate + Xanthosine  (compartment p)
   Genes: ushA [PP_1414]

57. 5 nucleotidase IMP, EC 3.1.3.5
   H2O + IMP → Inosine + Phosphate  (compartment p)
   Genes: ushA [PP_1414] and ushA [PP_1414]

58. 5 nucleotidase dIMP periplasm, EC 3.1.3.5
   DIMP C10H12N4O7P + H2O → Deoxyinosine + Phosphate  (compartment p)
   Genes: ushA [PP_1414]

59. 5 nucleotidase dUMP, EC 3.1.3.5
   DUMP + H2O → Deoxyuridine + Phosphate  (compartment p)
   Genes: ushA [PP_1414]

60. 5 nucleotidase UMP, EC 3.1.3.5
   H2O + UMP → Phosphate + Uridine  (compartment p)
   Genes: ushA [PP_1414]
   MetaNetX MNXR94933

61. 5 nucleotidase dCMP, EC 3.1.3.5
   DCMP + H2O → Deoxycytidine + Phosphate  (compartment p)
   Genes: ushA [PP_1414]

62. 5 nucleotidase CMP, EC 3.1.3.5
   CMP + H2O → Cytidine + Phosphate  (cytosol)
   Genes: PP_1620

63. 5 nucleotidase CMP, EC 3.1.3.5
   CMP + H2O → Cytidine + Phosphate  (compartment p)
   Genes: ushA [PP_1414]

64. 5 nucleotidase dTMP, EC 3.1.3.5
   DTMP + H2O → Phosphate + Thymidine  (compartment p)
   Genes: ushA [PP_1414]

65. 5 nucleotidase dAMP, EC 3.1.3.5
   DAMP + H2O → Deoxyadenosine + Phosphate  (compartment p)
   Genes: ushA [PP_1414]

66. 5 nucleotidase AMP, EC 3.1.3.5
   AMP + H2O → Adenosine + Phosphate  (cytosol)
   Genes: PP_1620

67. Adenosine deaminase, EC 3.5.4.4
   Adenosine + H2O + H+ → Inosine + Ammonium  (cytosol)
   Genes: PP_0591 or 12633_00771
   MetaNetX MNXR95320

68. adenosine kinase, EC 2.7.1.20
   Adenosine + ATP → ADP + AMP + H+  (cytosol)
   Genes: adk [PP_1506]

69. 5 nucleotidase AMP, EC 3.1.3.5
   AMP + H2O → Adenosine + Phosphate  (compartment p)
   Genes: ushA [PP_1414]

70. 5 nucleotidase dGMP, EC 3.1.3.5
   DGMP + H2O → Deoxyguanosine + Phosphate  (compartment p)
   Genes: ushA [PP_1414]

71. 5 nucleotidase GMP, EC 3.1.3.5
   GMP + H2O → Guanosine + Phosphate  (compartment p)
   Genes: ushA [PP_1414]

72. nucleoside triphosphatase GTP, EC 3.6.1.15
   GTP + H2O → GDP + H+ + Phosphate  (cytosol)
   Genes: PP_4903 or PP_4639 or PP_4893

73. Nucleoside triphosphate pyrophosphorylase gtp, EC 3.6.1.-, 3.6.1.8, 3.6.1.9
   GTP + H2O → GMP + H+ + Diphosphate  (cytosol)
   Genes: PP_1657

74. Nucleoside triphosphate pyrophosphorylase atp, EC 3.6.1.8, 3.6.1.9
   ATP + H2O → AMP + H+ + Diphosphate  (cytosol)
   Genes: PP_1657

75. Nucleoside triphosphate tripolyhydrolase, EC 3.1.5.1
   GTP + H2O → Guanosine + Inorganic triphosphate  (cytosol)
   Genes: PP_2102

76. ribonucleoside diphosphate reductase ADP, EC 1.17.4.1
   ADP + Reduced thioredoxin → DADP + H2O + Oxidized thioredoxin  (cytosol)
   Genes: (PP_1177 and PP_1179 and PP_5215) or (PP_1177 and PP_1179 and PP_0510) or (PP_1177 and PP_1179 and PP_5069)

77. nucleoside diphosphate kinase ATPdADP, EC 2.7.4.6
   ATP + DADP ⇌ ADP + DATP  (cytosol)
   Genes: PP_0849

78. dATP amine hydrolysis spontaneous
   DATP + H2O + H+ → DITP(4-) + Ammonium  (cytosol)
   Genes: PP_s0001

79. Nucleoside triphosphate pyrophosphorylase ditp, EC 3.6.1.19
   DITP(4-) + H2O → DIMP C10H12N4O7P + H+ + Diphosphate  (cytosol)
   Genes: PP_5100

80. 5 nucleotidase dIMP, EC 3.1.3.5
   DIMP C10H12N4O7P + H2O → Deoxyinosine + Phosphate  (cytosol)
   Genes: PP_1620

81. Nucleoside triphosphate pyrophosphorylase datp, EC 3.6.1.19, 3.6.1.9
   DATP + H2O → DAMP + H+ + Diphosphate  (cytosol)
   Genes: PP_1657

82. 5 nucleotidase dAMP, EC 3.1.3.5
   DAMP + H2O → Deoxyadenosine + Phosphate  (cytosol)
   Genes: PP_1620

83. Deoxyadenosine deaminase, EC 3.5.4.4
   Deoxyadenosine + H2O + H+ → Deoxyinosine + Ammonium  (cytosol)
   Genes: PP_0591

84. ribonucleoside diphosphate reductase GDP, EC 1.17.4.1
   GDP + Reduced thioredoxin → DGDP + H2O + Oxidized thioredoxin  (cytosol)
   Genes: (PP_1177 and PP_1179 and PP_5215) or (PP_1177 and PP_1179 and PP_0510) or (PP_1177 and PP_1179 and PP_5069)

85. deoxyguanylate kinase dGMPATP, EC 2.7.4.8
   ATP + DGMP ⇌ ADP + DGDP  (cytosol)
   Genes: PP_5296

86. nucleoside diphosphate kinase ATPdGDP, EC 2.7.4.6
   ATP + DGDP ⇌ ADP + DGTP  (cytosol)
   Genes: PP_0849

87. Nucleoside triphosphate pyrophosphorylase dgtp, EC 3.6.1.-, 3.6.1.19, 3.6.1.9
   DGTP + H2O → DGMP + H+ + Diphosphate  (cytosol)
   Genes: PP_1657

88. 5 nucleotidase dGMP, EC 3.1.3.5
   DGMP + H2O → Deoxyguanosine + Phosphate  (cytosol)
   Genes: PP_1620

89. Nucleoside triphosphate tripolyhydrolase, EC 3.1.5.1
   DGTP + H2O → Deoxyguanosine + Inorganic triphosphate  (cytosol)
   Genes: PP_2102

90. ribonucleoside diphosphate reductase UDP, EC 1.17.4.1
   Reduced thioredoxin + UDP → DUDP + H2O + Oxidized thioredoxin  (cytosol)
   Genes: (PP_1177 and PP_1179 and PP_5215) or (PP_1177 and PP_1179 and PP_0510) or (PP_1177 and PP_1179 and PP_5069)

91. Diguanylate cyclase
   2 GTP → Cyclic diguanosine monophosphate + 2 Diphosphate  (cytosol)
   Genes: 12633_02302